Carbon fixation in photosynthetic organisms in Verrucomicrobiales bacterium
Subsystem of 2026801.0 (lanl/friendlyNets), a genome-scale metabolic model of Verrucomicrobiales bacterium. It holds 3 reactions and 4 genes.
The model file names no subsystems; reactions are grouped by the subsystem or pathway that their identifiers have in BiGG, VMH, KEGG or MetaCyc, so a group may be only a fragment of its pathway.

- Sedoheptulose 1,7-bisphosphate ⇌ D-Erythrose4-phosphate + Glycerone-phosphate in the cytosol. Sedoheptulose 1,7-bisphosphate D-glyceraldehyde-3-phosphate-lyase (EC 4.1.2.-, 4.1.2.13), encoded by HBJ84939.1 or HBJ87571.1.
- D-fructose-6-phosphate + Glyceraldehyde3-phosphate ⇌ D-Xylulose5-phosphate + D-Erythrose4-phosphate in the cytosol. D-Fructose 6-phosphate:D-glyceraldehyde-3-phosphate glycolaldehyde transferase (EC 2.2.1.1), encoded by HBJ82287.1 or HBJ82288.1.
- 6-O-phosphonato-beta-D-fructofuranose + Phosphate → H2O + Acetylphosphate + D-Erythrose4-phosphate in the cytosol. D-fructose-6-phosphate D-erythrose-4-phosphate-lyase (adding phosphate, acetyl-phosphate-forming) (EC 4.1.2.22), no gene assigned.